Plant polysaccharide degradation in Escherichia coli Envira 8 11
Subsystem of AGORA2 Escherichia coli Envira 8 11, a genome-scale metabolic model of Escherichia coli Envira 8 11, version 2.01. It holds 6 reactions and 6 genes.

1. UDP-apiose:apigenin 7-O-beta-D-glucoside 2-O-beta-D-apiofuranosyltransferase
   Apigenin 7-O-beta-D-glucoside + UDP-apiose ⇌ Apigenin 7-O-[beta-D-apiosyl-(1->2)-beta-D-glucoside] + H+ + UDP  (cytosol)
   Genes: ECENVIRA811_RS04530

2. ATP:L-arabinose 1-phosphotransferase
   L-arabinose + ATP ⇌ ADP + beta-L-Arabinose 1-phosphate  (cytosol)
   Genes: ECENVIRA811_RS25190 or WP_000144052.1

3. a-galactosidase (melibiose), EC 3.2.1.22
   H2O + Melibiose → D-Galactose + D-glucose  (cytosol)
   Genes: ECENVIRA811_RS26355

4. a-galactosidase (stachyose), EC 3.2.1.22
   H2O + Stachyose ⇌ D-Galactose + Raffinose  (cytosol)
   Genes: ECENVIRA811_RS26355

5. Raffinose galactohydrolase, EC 3.2.1.22
   H2O + Raffinose → D-Galactose + Sucrose  (cytosol)
   Genes: ECENVIRA811_RS26355

6. sucrose hydrolyzing enzyme, EC 3.2.1.26
   H2O + Sucrose → D-Fructose + D-glucose  (cytosol)
   Genes: ECENVIRA811_RS06070 or WP_000648996.1

Genes: ECENVIRA811_RS04530, ECENVIRA811_RS25190, WP_000144052.1, ECENVIRA811_RS26355, ECENVIRA811_RS06070, WP_000648996.1